# Folate Biosynthesis (SMP0436664)

Organism: Helicobacter pylori Shi470
Category: Metabolite Pathway / Metabolic
Propagated by homology from SMP0000925

## Description
The biosynthesis of folic acid begins as a product of purine nucleotides de novo biosynthesis pathway. Purine nucleotides are involved in a reaction with water through a GTP cyclohydrolase 1 protein complex, resulting in a hydrogen ion, formic acid and 7,8-dihydroneopterin 3-triphosphate. The latter compound is dephosphorylated through a dihydroneopterin triphosphate pyrophosphohydrolase resulting in the release of a pyrophosphate, hydrogen ion and 7,8-dihydroneopterin 3-phosphate. The latter product reacts with water spontaneously resulting in the release of a phosphate and a 7,8 -dihydroneopterin. 7,8 -dihydroneopterin reacts with a dihydroneopterin aldolase, releasing a glycoaldehyde and 6-hydroxymethyl-7,9-dihydropterin. Continuing, 6-hydroxymethyl-7,9-dihydropterin is phosphorylated with a ATP-driven 6-hydroxymethyl-7,8-dihydropterin pyrophosphokinase resulting in a (2-amino-4-hydroxy-7,8-dihydropteridin-6-yl)methyl diphosphate. Chorismate is metabolized by reacting with L-glutamine through a 4-amino-4-deoxychorismate synthase resulting in L-glutamic acid and 4-amino-4-deoxychorismate. The latter product is then catalyzed via an aminodeoxychorismate lyase resulting in pyruvic acid, hydrogen ion and p-aminobenzoic acid. (2-amino-4-hydroxy-7,8-dihydropteridin-6-yl)methyl diphosphate and p-aminobenzoic acid react with the help of a dihydropteroate synthase resulting in pyrophosphate and 7,8-dihydropteroic acid. This compound then reacts with L-glutamic acid through an ATP driven bifunctional folylpolyglutamate synthease / dihydrofolate synthease resulting in a 7,8-dihydrofolate monoglutamate. 7,8-dihydrofolate monoglutamate is then reduced via a NADPH mediated dihydrofolate reductase resulting in a tetrahydrofate which will continue and become a metabolite of the folate pathway